Nitrogen metabolism in Staphylococcus aureus subsp. aureus N315
Subsystem of Staphylococcus aureus subsp. aureus N315 (matthiaskoenig/cy3sbml), a genome-scale metabolic model of Staphylococcus aureus subsp. aureus N315. It holds 3 reactions and 4 genes.
The model file names no subsystems; reactions are grouped by the subsystem or pathway that their identifiers have in BiGG, VMH, KEGG or MetaCyc, so a group may be only a fragment of its pathway.

- CO2 + ATP + Ammonium → Carbamoyl phosphate + 2 H+ + ADP in the cytosol. Carbamate kinase (EC 2.7.2.2), encoded by SA_RS05765 or SA_RS13905.
- 4 H+ + Nitrite + 3 NADH → H2O + Ammonium hydroxide + 3 NAD+ in the cytosol. nitrite reductase (NADH), encoded by SA_RS12550 and SA_RS12545.
- 3 NADPH + 4 H+ + Nitrite → H2O + Ammonium hydroxide + 3 NADP+ in the cytosol. nitrite reductase (NADPH) (EC 1.7.1.4), encoded by SA_RS12550 and SA_RS12545.